A KEGG organism pathway
Organism: Hydrogenophaga sp. PAMC20947 (Prokaryotes > Bacteria > Betaproteobacteria > Hydrogenophaga)
Genes are placed on KEGG's reference pathway by orthology. The organism may not use every step.

[Reactions]
* Long-chain acyl-CoA + Primary alcohol => Wax ester. Long-chain acyl-CoA + Long-chain alcohol <=> CoA + Wax ester (R13459, EC 2.3.1.75). Catalysed by wax synthase / diacylglycerol O-acyltransferase: E5678_00295, E5678_19935.
* Long-chain acyl-CoA => Long-chain alcohol. Long-chain acyl-CoA + 2 NADPH + 2 H+ <=> Long-chain alcohol + 2 NADP+ + CoA (R10104, EC 1.2.1.84). Catalysed by alcohol-forming fatty acyl-CoA reductase: E5678_19995.

This pathway is Cutin, suberine and wax biosynthesis - Hydrogenophaga sp. PAMC20947.
KEGG pathway hyc00073
Class: Metabolism > Lipid metabolism
